Phenylalanine metabolism in an organism or community that the file does not name
Subsystem of M_xanthus_model_V3 (BondonMickael/M_xanthus-E_coli-Predation), a genome-scale metabolic model of an organism or community that the file does not name. It holds 7 reactions and 28 genes.
The model file names no subsystems; reactions are grouped by the subsystem or pathway that their identifiers have in BiGG, VMH, KEGG or MetaCyc, so a group may be only a fragment of its pathway.

reaction | equation | compartment | EC | gene rule | PMID
rxn01843_c: 2-phenylacetamide amidohydrolase | H2O + H+ + 2-Phenylacetamide ⇌ NH3 + PACT | cytosol | 3.5.1.4 | MXAN_2064 | -
rxn00171_c: acetaldehyde:NAD+ oxidoreductase (CoA-acetylating) | Acetaldehyde + CoA + NAD ⇌ Acetyl-CoA + H+ + NADH | cytosol | 1.2.1.10 | MXAN_0456 and MXAN_7323 and MXAN_5629 and MXAN_2314 and MXAN_6791 and MXAN_2282 and MXAN_4266 and MXAN_2881 | -
rxn01315_c: L-Phenylalanine,tetrahydrobiopterin:oxygen oxidoreductase (4-hydroxylating) [c] | O2 + L-Phenylalanine + Tetrahydrobiopterin → Dihydrobiopterin + H2O + L-Tyrosine | cytosol | 1.14.16.1 | MXAN_5127 | -
rxn04750_c: (S)-3-hydroxyacyl-CoA:NAD+ oxidoreductase | (3S)-3-Hydroxyadipyl-CoA + NAD ⇌ H+ + NADH + 3-Oxoadipyl-CoA | cytosol | 1.1.1.157, 1.1.1.35 | MXAN_5371 and MXAN_5136 and MXAN_3800 and MXAN_6987 | -
rxn04601_c: 3-(3-hydroxyphenyl)propanoate,NADH:oxygen oxidoreductase (2-hydroxylating) [c] | Dihydro-3-coumaric acid + H+ + NADH + O2 → 2,3-Dihydroxyphenylpropanoate + H2O + NAD | cytosol | 1.14.13.127 | MXAN_3533 and MXAN_1594 and MXAN_7320 | -
rxn00493_c: L-Phenylalanine:2-oxoglutarate aminotransferase | 2-Oxoglutarate + L-Phenylalanine ⇌ L-Glutamate + Phenylpyruvate | cytosol | 2.6.1.5, 2.6.1.1, 2.6.1.9, 2.6.1.58, 2.6.1.57 | (MXAN_3386 and MXAN_1407 and MXAN_1123 and MXAN_1746 and MXAN_0556 and MXAN_1600 and MXAN_0531 and MXAN_3751) or (MXAN_4038 and MXAN_4228) | -
rxn00999_c: Phenylpyruvate:oxygen oxidoreductase (hydroxylating,decarboxylating) | O2 + Phenylpyruvate → 2-Hydroxyphenylacetate + CO2 | cytosol | 1.13.11.27 | MXAN_2786 | -

Genes: MXAN_2064, MXAN_0456, MXAN_7323, MXAN_5629, MXAN_2314, MXAN_6791, MXAN_2282, MXAN_4266, MXAN_2881, MXAN_2786, MXAN_5127, MXAN_5371, MXAN_5136, MXAN_3800, MXAN_6987, MXAN_3533, MXAN_1594, MXAN_7320, MXAN_3386, MXAN_1407, MXAN_1123, MXAN_1746, MXAN_0556, MXAN_1600, MXAN_0531, MXAN_3751, MXAN_4038, MXAN_4228